KBase model GCF_000255295.1: Fatty acid biosynthesis
Organism: Corallococcus coralloides DSM 2259
29 reactions and 70 genes.
The model file names no subsystems; reactions are grouped by the subsystem or pathway that their identifiers have in BiGG, VMH, KEGG or MetaCyc, so a group may be only a fragment of its pathway.

1. biotin-carboxyl-carrier-protein:carbon-dioxide ligase (ADP-forming), EC 6.3.4.14
   ATP + H2CO3 + Holo-[carboxylase] ⇌ ADP + Phosphate + H+ + Carboxybiotin-carboxyl-carrier protein  (cytosol)
   Genes: COCOR_RS05370 and COCOR_RS15465 and COCOR_RS31320 and COCOR_RS31315 and COCOR_RS19125

2. Dodecanoyl-[acyl-carrier protein]:malonyl-CoA C-acyltransferase(decarboxylating, oxoacyl- and enoyl-reducing), EC 1.3.1.9, 2.3.1.86
   NADH + 2 H+ + (2E)-Dodecenoyl-[acp] → NAD + Dodecanoyl-ACP  (cytosol)
   Genes: COCOR_RS32810

3. dodecanoyl-[acyl-carrier-protein]:malonyl-[acyl-carrier-protein] C-acyltransferase (decarboxylating), EC 2.3.1.179, 2.3.1.180, 2.3.1.41
   Dodecanoyl-ACP + Malonyl-acyl-carrierprotein- → CO2 + 3-oxotetradecanoyl-acp + ACP  (cytosol)
   Genes: COCOR_RS13115 and COCOR_RS12440 and COCOR_RS39085 and COCOR_RS34420 and COCOR_RS39630 and COCOR_RS00810 and COCOR_RS13095 and COCOR_RS31945

4. (3R)-3-Hydroxytetradecanoyl-[acyl-carrier-protein]:NADP+ oxidoreductase, EC 1.1.1.100, 2.3.1.85, 2.3.1.86
   NADP + HMA ⇌ NADPH + 3-oxotetradecanoyl-acp  (cytosol)
   Genes: COCOR_RS13105 and COCOR_RS17665 and COCOR_RS09345 and COCOR_RS22865 and COCOR_RS19075 and COCOR_RS22860 and COCOR_RS10845 and COCOR_RS36550 and COCOR_RS16625 and COCOR_RS09495 and COCOR_RS37410 and COCOR_RS18165 and COCOR_RS01020 and COCOR_RS18615 and COCOR_RS35205 and COCOR_RS03620 and COCOR_RS10305 and COCOR_RS39105 and COCOR_RS32250 and COCOR_RS04340 and COCOR_RS06540 and COCOR_RS03605

5. [Acyl-carrier-protein] acetyltransferase
   CoA + H+ + hexadecanoyl-acp ⇌ Palmitoyl-CoA + ACP  (cytosol)
   Genes: COCOR_RS28625 and COCOR_RS17030 and COCOR_RS21950 and COCOR_RS13100 and COCOR_RS40725 and COCOR_RS21955 and COCOR_RS41035 and COCOR_RS10250 and COCOR_RS28630 and COCOR_RS13955 and COCOR_RS40720 and COCOR_RS25520 and COCOR_RS23120 and COCOR_RS17035

6. Malonyl-CoA:[acyl-carrier-protein] S-malonyltransferase, EC 2.3.1.39, 2.3.1.85, 2.3.1.86
   H+ + Malonyl-CoA + ACP ⇌ CoA + Malonyl-acyl-carrierprotein-  (cytosol)
   Genes: COCOR_RS28625 and COCOR_RS17030 and COCOR_RS21950 and COCOR_RS13100 and COCOR_RS40725 and COCOR_RS21955 and COCOR_RS41035 and COCOR_RS10250 and COCOR_RS28630 and COCOR_RS13955 and COCOR_RS40720 and COCOR_RS25520 and COCOR_RS23120 and COCOR_RS17035

7. butyryl-[acyl-carrier protein]:malonyl-[acyl-carrier-protein] C-acyltransferase (decarboxylating), EC 2.3.1.179, 2.3.1.180, 2.3.1.41
   Butyryl-ACP + Malonyl-acyl-carrierprotein- → CO2 + 3-Oxohexanoyl-[acp] + ACP  (cytosol)
   Genes: COCOR_RS13115 and COCOR_RS12440 and COCOR_RS39085 and COCOR_RS34420 and COCOR_RS39630 and COCOR_RS00810 and COCOR_RS13095 and COCOR_RS31945

8. (3R)-3-Hydroxyhexanoyl-[acyl-carrier-protein]:NADP+ oxidoreductase, EC 1.1.1.100, 2.3.1.85, 2.3.1.86
   NADP + D-3-Hydroxyhexanoyl-[acp] ⇌ NADPH + 3-Oxohexanoyl-[acp]  (cytosol)
   Genes: COCOR_RS13105 and COCOR_RS17665 and COCOR_RS09345 and COCOR_RS22865 and COCOR_RS19075 and COCOR_RS22860 and COCOR_RS10845 and COCOR_RS36550 and COCOR_RS16625 and COCOR_RS09495 and COCOR_RS37410 and COCOR_RS18165 and COCOR_RS01020 and COCOR_RS18615 and COCOR_RS35205 and COCOR_RS03620 and COCOR_RS10305 and COCOR_RS39105 and COCOR_RS32250 and COCOR_RS04340 and COCOR_RS06540 and COCOR_RS03605

9. acetyl-CoA:[acyl-carrier-protein] S-acetyltransferase, EC 2.3.1.179, 2.3.1.180, 2.3.1.38
   Acetyl-CoA + ACP ⇌ CoA + Acetyl-ACP  (cytosol)
   Genes: COCOR_RS12440 and COCOR_RS13115 and COCOR_RS39085 and COCOR_RS34420 and COCOR_RS39630 and COCOR_RS00810 and COCOR_RS13095 and COCOR_RS31945

10. Acyl-[acyl-carrier-protein]:malonyl-[acyl-carrier-protein] C-acyltransferase (decarboxylating), EC 2.3.1.179, 2.3.1.180, 2.3.1.41
   Malonyl-acyl-carrierprotein- + Acetyl-ACP → CO2 + Acetoacetyl-ACP + ACP  (cytosol)
   Genes: COCOR_RS12440 and COCOR_RS13115 and COCOR_RS39085 and COCOR_RS34420 and COCOR_RS39630 and COCOR_RS00810 and COCOR_RS13095 and COCOR_RS31945

11. (3R)-3-Hydroxybutanoyl-[acyl-carrier protein]:NADP+ oxidoreductase, EC 1.1.1.100, 2.3.1.85, 2.3.1.86
   NADP + (R)-3-Hydroxybutanoyl-[acyl-carrier protein] ⇌ NADPH + Acetoacetyl-ACP  (cytosol)
   Genes: COCOR_RS13105 and COCOR_RS17665 and COCOR_RS09345 and COCOR_RS22865 and COCOR_RS19075 and COCOR_RS22860 and COCOR_RS10845 and COCOR_RS36550 and COCOR_RS16625 and COCOR_RS09495 and COCOR_RS37410 and COCOR_RS18165 and COCOR_RS01020 and COCOR_RS18615 and COCOR_RS35205 and COCOR_RS03620 and COCOR_RS10305 and COCOR_RS39105 and COCOR_RS32250 and COCOR_RS04340 and COCOR_RS06540 and COCOR_RS03605

12. fatty-acyl-ACP synthase (n-C14:0ACP), mitochondrial
   H2O + 2 NADP + CO2 + Myristoyl-ACP + ACP → 2 NADPH + 2 H+ + Dodecanoyl-ACP + Malonyl-acyl-carrierprotein-  (cytosol)

13. hexanoyl-[acyl-carrier protein]:malonyl-[acyl-carrier-protein] C-acyltransferase (decarboxylating), EC 2.3.1.179, 2.3.1.180, 2.3.1.41
   H+ + Hexanoyl-ACP + Malonyl-acyl-carrierprotein- → CO2 + 3-oxooctanoyl-acp + ACP  (cytosol)
   Genes: COCOR_RS12440 and COCOR_RS13115 and COCOR_RS39085 and COCOR_RS34420 and COCOR_RS39630 and COCOR_RS00810 and COCOR_RS13095 and COCOR_RS31945

14. (3R)-3-Hydroxyoctanoyl-[acyl-carrier-protein]:NADP+ oxidoreductase, EC 1.1.1.100, 2.3.1.85, 2.3.1.86
   NADP + (R)-3-Hydroxyoctanoyl-[acyl-carrier protein] ⇌ NADPH + H+ + 3-oxooctanoyl-acp  (cytosol)
   Genes: COCOR_RS13105 and COCOR_RS17665 and COCOR_RS09345 and COCOR_RS22865 and COCOR_RS19075 and COCOR_RS22860 and COCOR_RS10845 and COCOR_RS36550 and COCOR_RS16625 and COCOR_RS09495 and COCOR_RS37410 and COCOR_RS18165 and COCOR_RS01020 and COCOR_RS18615 and COCOR_RS35205 and COCOR_RS03620 and COCOR_RS10305 and COCOR_RS39105 and COCOR_RS32250 and COCOR_RS04340 and COCOR_RS06540 and COCOR_RS03605

15. Decanoyl-[acyl-carrier protein]:malonyl-[acyl-carrier-protein] C-acyltransferase (decarboxylating), EC 2.3.1.179, 2.3.1.180, 2.3.1.41
   Decanoyl-ACP + Malonyl-acyl-carrierprotein- → CO2 + 3-oxododecanoyl-acp + ACP  (cytosol)
   Genes: COCOR_RS12440 and COCOR_RS13115 and COCOR_RS39085 and COCOR_RS34420 and COCOR_RS39630 and COCOR_RS00810 and COCOR_RS13095 and COCOR_RS31945

16. (3R)-3-Hydroxydodecanoyl-[acyl-carrier-protein]:NADP+ oxidoreductase, EC 1.1.1.100, 2.3.1.85, 2.3.1.86
   NADP + D-3-Hydroxydodecanoyl-[acp] ⇌ NADPH + 3-oxododecanoyl-acp  (cytosol)
   Genes: COCOR_RS13105 and COCOR_RS17665 and COCOR_RS09345 and COCOR_RS22865 and COCOR_RS19075 and COCOR_RS22860 and COCOR_RS10845 and COCOR_RS36550 and COCOR_RS16625 and COCOR_RS09495 and COCOR_RS37410 and COCOR_RS18165 and COCOR_RS01020 and COCOR_RS18615 and COCOR_RS35205 and COCOR_RS03620 and COCOR_RS10305 and COCOR_RS39105 and COCOR_RS32250 and COCOR_RS04340 and COCOR_RS06540 and COCOR_RS03605

17. Tetradecanoyl-[acyl-carrier protein]:malonyl-[acyl-carrier-protein] C-acyltransferase (decarboxylating), EC 2.3.1.179, 2.3.1.180, 2.3.1.41
   Myristoyl-ACP + Malonyl-acyl-carrierprotein- → CO2 + 3-oxohexadecanoyl-acp + ACP  (cytosol)
   Genes: COCOR_RS12440 and COCOR_RS13115 and COCOR_RS39085 and COCOR_RS34420 and COCOR_RS39630 and COCOR_RS00810 and COCOR_RS13095 and COCOR_RS31945

18. (3R)-3-Hydroxypalmitoyl-[acyl-carrier-protein]:NADP+ oxidoreductase, EC 1.1.1.100, 2.3.1.85, 2.3.1.86
   NADP + R-3-hydroxypalmitoyl-acyl-carrierprotein- ⇌ NADPH + 3-oxohexadecanoyl-acp  (cytosol)
   Genes: COCOR_RS13105 and COCOR_RS17665 and COCOR_RS09345 and COCOR_RS22865 and COCOR_RS19075 and COCOR_RS22860 and COCOR_RS10845 and COCOR_RS36550 and COCOR_RS16625 and COCOR_RS09495 and COCOR_RS37410 and COCOR_RS18165 and COCOR_RS01020 and COCOR_RS18615 and COCOR_RS35205 and COCOR_RS03620 and COCOR_RS10305 and COCOR_RS39105 and COCOR_RS32250 and COCOR_RS04340 and COCOR_RS06540 and COCOR_RS03605

19. Octanoyl-[acyl-carrier protein]:malonyl-[acyl-carrier-protein] C-acyltransferase (decarboxylating), EC 2.3.1.179, 2.3.1.180, 2.3.1.41
   Octanoyl-ACP + Malonyl-acyl-carrierprotein- → CO2 + 3-oxodecanoyl-acp + ACP  (cytosol)
   Genes: COCOR_RS12440 and COCOR_RS13115 and COCOR_RS39085 and COCOR_RS34420 and COCOR_RS39630 and COCOR_RS00810 and COCOR_RS13095 and COCOR_RS31945

20. (3R)-3-Hydroxydecanoyl-[acyl-carrier-protein]:NADP+ oxidoreductase, EC 1.1.1.100, 2.3.1.85, 2.3.1.86
   NADP + (R)-3-Hydroxydecanoyl-[acyl-carrier protein] ⇌ NADPH + H+ + 3-oxodecanoyl-acp  (cytosol)
   Genes: COCOR_RS13105 and COCOR_RS17665 and COCOR_RS09345 and COCOR_RS22865 and COCOR_RS19075 and COCOR_RS22860 and COCOR_RS10845 and COCOR_RS36550 and COCOR_RS16625 and COCOR_RS09495 and COCOR_RS37410 and COCOR_RS18165 and COCOR_RS01020 and COCOR_RS18615 and COCOR_RS35205 and COCOR_RS03620 and COCOR_RS10305 and COCOR_RS39105 and COCOR_RS32250 and COCOR_RS04340 and COCOR_RS06540 and COCOR_RS03605

21. Decanoyl-[acyl-carrier protein]:malonyl-CoA C-acyltransferase(decarboxylating, oxoacyl- and enoyl-reducing), EC 1.3.1.9, 2.3.1.86
   NADH + 2 H+ + (2E)-Decenoyl-[acp] → NAD + Decanoyl-ACP  (cytosol)
   Genes: COCOR_RS32810

22. Butyryl-[acyl-carrier protein]:malonyl-CoA C-acyltransferase(decarboxylating, oxoacyl- and enoyl-reducing), EC 1.3.1.9, 2.3.1.86
   NADH + 2 H+ + But-2-enoyl-[acyl-carrier protein] → NAD + Butyryl-ACP  (cytosol)
   Genes: COCOR_RS32810

23. rxn07579, EC 1.3.1.-, 1.3.1.9
   NADH + H+ + (2E)-Octadecenoyl-[acp] ⇌ NAD + Stearoyl-[acyl-carrier protein]  (cytosol)
   Genes: COCOR_RS32810

24. fatty-acid--CoA ligase (hexadecenoate), peroxisomal
   ATP + CoA + hexadecenoate → PPi + AMP + Hexadecenoyl-CoA  (cytosol)
   Genes: COCOR_RS35985 and COCOR_RS28635 and COCOR_RS25490 and COCOR_RS07685 and COCOR_RS34910 and COCOR_RS28620 and COCOR_RS39065 and COCOR_RS39080 and COCOR_RS25475 and COCOR_RS26315 and COCOR_RS01290 and COCOR_RS08170 and COCOR_RS22605 and COCOR_RS10825 and COCOR_RS19655 and COCOR_RS15475 and COCOR_RS16420 and COCOR_RS25420 and COCOR_RS16620 and COCOR_RS07955

25. Octanoyl-[acyl-carrier protein]:malonyl-CoA C-acyltransferase(decarboxylating, oxoacyl- and enoyl-reducing), EC 1.3.1.9, 2.3.1.86
   NADH + H+ + (2E)-Octenoyl-[acp] → NAD + Octanoyl-ACP  (cytosol)
   Genes: COCOR_RS32810

26. Palmitate:CoA ligase (AMP-forming), EC 6.2.1.3
   ATP + CoA + Palmitate → PPi + AMP + H+ + Palmitoyl-CoA  (cytosol)
   Genes: COCOR_RS28635 and COCOR_RS35985 and COCOR_RS07955 and COCOR_RS34910 and COCOR_RS07685 and COCOR_RS25490 and COCOR_RS28620 and COCOR_RS39065 and COCOR_RS26315 and COCOR_RS25475 and COCOR_RS01290 and COCOR_RS08170 and COCOR_RS16420 and COCOR_RS19655 and COCOR_RS22605 and COCOR_RS15475 and COCOR_RS10825 and COCOR_RS25420 and COCOR_RS16620 and COCOR_RS39080

27. Hexadecanoyl-[acyl-carrier protein]:malonyl-CoA C-acyltransferase(decarboxylating, oxoacyl- and enoyl-reducing), EC 1.3.1.9, 2.3.1.86
   NADH + H+ + (2E)-Hexadecenoyl-[acp] → NAD + hexadecanoyl-acp  (cytosol)
   Genes: COCOR_RS32810

28. Tetradecanoyl-[acyl-carrier protein]:malonyl-CoA C-acyltransferase(decarboxylating, oxoacyl- and enoyl-reducing), EC 1.3.1.9, 2.3.1.86
   NADH + 2 H+ + (2E)-Tetradecenoyl-[acp] → NAD + Myristoyl-ACP  (cytosol)
   Genes: COCOR_RS32810

29. Hexanoyl-[acyl-carrier protein]:malonyl-CoA C-acyltransferase(decarboxylating, oxoacyl- and enoyl-reducing), EC 1.3.1.9, 2.3.1.86
   NADH + H+ + (2E)-Hexenoyl-[acp] → NAD + Hexanoyl-ACP  (cytosol)
   Genes: COCOR_RS32810